154288.73 (emmamglass/ProbioticsAndWomensHealth): Phenylalanine, tyrosine and tryptophan biosynthesis
Organism: Turicibacter sanguinis
12 reactions and 15 genes.
The model file names no subsystems; reactions are grouped by the subsystem or pathway that their identifiers have in BiGG, VMH, KEGG or MetaCyc, so a group may be only a fragment of its pathway.
Identifiers like tsg:HLK68_10565 are KEGG genes, often of other species, which seem to stand in for this genome's matching genes.

1. ATP:shikimate 3-phosphotransferase (rxn38710_c), EC 2.7.1.71
   Shikimate + ATP <-> 3-phosphoshikimate + ADP + H+  (cytosol)
   Genes: tsg:HLK68_10565 or fcm:BIW12_00680

2. 3-Phosphoshikimate 1-Carboxyvinyltransferase (rxn33166_c), EC 2.5.1.19
   Phosphoenolpyruvate + 3-phosphoshikimate -> Phosphate + 5-O--1-Carboxyvinyl-3-phosphoshikimate  (cytosol)
   Genes: tsg:HLK68_09400

3. Chorismate Synthase (rxn32460_c), EC 4.2.3.5
   5-O--1-Carboxyvinyl-3-phosphoshikimate -> Chorismate + Phosphate  (cytosol)
   Genes: tsg:HLK68_09390

4. Chorismate Mutase (rxn33299_c), EC 5.4.99.5
   Chorismate -> Prephenate  (cytosol)
   Genes: tsg:HLK68_09655

5. Prephenate Dehydratase (rxn33346_c), EC 4.2.1.51, 4.2.1.91
   Prephenate + H+ -> Phenylpyruvate + H2O + CO2  (cytosol)
   Genes: fva:FV113G1_16900 or pap:PSPA7_1651 or ipo:Ilyop_1568 or alq:C7Y71_000395

6. L-arogenate:2-oxoglutarate aminotransferase (rxn37694_c), EC 2.6.1.57, 2.6.1.78
   Oxaloacetate + Pretyrosine <-> L-Aspartate + Prephenate  (cytosol)
   Genes: mdv:C5Q96_00430

7. ANPRT (rxn38274_c), EC 2.4.2.18
   Anthranilate + PRPP -> N-5-phosphoribosyl-anthranilate + PPi + H+  (cytosol)
   Genes: daa:AKL17_1428

8. Shikimate 5-Dehydrogenase (rxn27110_c), EC 1.1.1.25, 1.1.1.282
   NADP + Shikimate <-> 3-Dehydroshikimate + NADPH + H+  (cytosol)
   Genes: cap:CLDAP_13020 or tsg:HLK68_12975

9. 3-DEHYDROQUINATE-DEHYDRATASE-RXN (rxn30580_c), EC 4.2.1.10
   5-Dehydroquinate <-> H2O + 3-Dehydroshikimate  (cytosol)
   Genes: tsg:HLK68_09035

10. L-Arogenate hydro-lyase (decarboxylating) (rxn19253_c), EC 4.2.1.51, 4.2.1.91
   Pretyrosine + H+ -> L-Phenylalanine + H2O + CO2  (cytosol)
   Genes: fva:FV113G1_16900 or pap:PSPA7_1651 or ipo:Ilyop_1568 or alq:C7Y71_000395

11. Dahpsyn-Rxn.N (rxn38069_c), EC 2.5.1.54, 4.1.2.15
   H2O + Phosphoenolpyruvate + D-Erythrose4-phosphate -> Phosphate + DAHP  (cytosol)
   Genes: tsg:HLK68_09655

12. 3-Dehydroquinate-Synthase-Rxn.D (rxn32559_c), EC 4.2.3.4
   DAHP -> Phosphate + 5-Dehydroquinate  (cytosol)
   Genes: tsg:HLK68_09395

Genes: tsg:HLK68_10565, fcm:BIW12_00680, daa:AKL17_1428, cap:CLDAP_13020, tsg:HLK68_12975, fva:FV113G1_16900, pap:PSPA7_1651, ipo:Ilyop_1568, alq:C7Y71_000395, tsg:HLK68_09390, tsg:HLK68_09400, tsg:HLK68_09035, tsg:HLK68_09395, tsg:HLK68_09655, mdv:C5Q96_00430